O-glycan degradation in Staphylococcus epidermidis NIHLM023
Subsystem of AGORA2 Staphylococcus epidermidis NIHLM023, a genome-scale metabolic model of Staphylococcus epidermidis NIHLM023, version 2.01. It holds 4 reactions and 1 gene.

1. GD1b synthase
   CMP-N-acetyl-beta-neuraminate(2-) + ganglioside GM1 ⇌ CMP + GD1b + H+  (cytosol)
   Genes: HMPREF9983_RS08105

2. GD2 synthase
   N-Acetyl-D-galactosaminyl-1,4-beta-N-acetylneuraminyl-2,3-alpha-D- galactosyl-1,4-beta-D-glucosylceramide + CMP-N-acetyl-beta-neuraminate(2-) ⇌ CMP + GD2 + H+  (cytosol)
   Genes: HMPREF9983_RS08105

3. GQ1 synthase
   CMP-N-acetyl-beta-neuraminate(2-) + GT1a ⇌ CMP + GQ1 + H+  (cytosol)
   Genes: HMPREF9983_RS08105

4. GT1b synthase
   CMP-N-acetyl-beta-neuraminate(2-) + N-acetylneuraminosyl-D-galactosyl-N-acetyl-D-galactosaminyl-(N-acetylneuraminosyl)-D-galactosyl-D-glucosylceramide dianion ⇌ CMP + GT1b + H+  (cytosol)
   Genes: HMPREF9983_RS08105